One subsystem of AGORA2 Desulfovibrio sp 6 1 46AFAA, a genome-scale metabolic model of Desulfovibrio sp 6 1 46AFAA, version 2.01: 5 reactions and 2 genes.

- Chloramphenicol + proton + Nicotinamide adenine dinucleotide phosphate - reduced <=> Water + Nicotinamide adenine dinucleotide phosphate + Nitrosochloramphenicol in the cytosol. Chloramphenicol Microbiota nitroreduction, encoded by 665942.3.1113.peg or 665942.3.3305.peg.
- Clonazepam + 3 proton + 3 Nicotinamide adenine dinucleotide phosphate - reduced <=> 7-Aminoclonazepam + 2 Water + 3 Nicotinamide adenine dinucleotide phosphate in the cytosol. Clonazepam Microbiota nitroreduction, encoded by 665942.3.1113.peg or 665942.3.3305.peg.
- ATP [cytosol] + Water [cytosol] + potassium [periplasm] => ADP [cytosol] + proton [periplasm] + potassium [cytosol] + hydrogenphosphate [cytosol]. H+/K+ Gastric/Non-Gastric P-ATPase And ABC ATPase, periplasmatic (EC 3.6.3.10, 3.6.3.12), no gene assigned.
- 3 proton + 3 Nicotinamide adenine dinucleotide phosphate - reduced + Nitrazepam, Benzalin, Neozepam <=> 7-Amino Nitrozepam + 2 Water + 3 Nicotinamide adenine dinucleotide phosphate in the cytosol. Nitrazepam Microbiota nitroreduction, encoded by 665942.3.1113.peg or 665942.3.3305.peg.
- 2 proton [periplasm] + Nicotinamide adenine dinucleotide - reduced [cytosol] + Nicotinamide adenine dinucleotide phosphate [cytosol] => 2 proton [cytosol] + Nicotinamide adenine dinucleotide [cytosol] + Nicotinamide adenine dinucleotide phosphate - reduced [cytosol]. NAD(P) transhydrogenase, periplasmatic (EC 1.6.1.1), no gene assigned.

Subsystem: Drug metabolism